A KEGG organism pathway
Organism: Bradyrhizobium ottawaense (Prokaryotes > Bacteria > Alphaproteobacteria > Bradyrhizobium) (part 1 of 3)
Genes are placed on KEGG's reference pathway by orthology. The organism may not use every step.

Reaction sequence 1:
1. Pyruvate <=> (S)-2-Acetolactate. (S)-2-Acetolactate + CO2 <=> 2 Pyruvate (R00226, EC 2.2.1.6). Catalysed by acetolactate synthase I/II/III large subunit: CIT37_18955, CIT37_20625, CIT37_22075, CIT37_33960, CIT37_35610, CIT37_38765; acetolactate synthase I/III small subunit: ilvN (CIT37_22080).
2. (S)-2-Acetolactate <=> 3-Hydroxy-3-methyl-2-oxobutanoic acid (R05071, EC 1.1.1.86). Catalysed by ketol-acid reductoisomerase: ilvC (CIT37_22100).
3. 3-Hydroxy-3-methyl-2-oxobutanoic acid <=> (R)-2,3-Dihydroxy-3-methylbutanoate. (R)-2,3-Dihydroxy-3-methylbutanoate + NADP+ <=> 3-Hydroxy-3-methyl-2-oxobutanoic acid + NADPH + H+ (R04440, EC 1.1.1.86). Catalysed by ketol-acid reductoisomerase: ilvC.
  Alternative to steps 2-3: (S)-2-Acetolactate => (R)-2,3-Dihydroxy-3-methylbutanoate. (R)-2,3-Dihydroxy-3-methylbutanoate + NADP+ <=> (S)-2-Acetolactate + NADPH + H+ (R04439, EC 1.1.1.86). Catalysed by ketol-acid reductoisomerase: ilvC.
4. (R)-2,3-Dihydroxy-3-methylbutanoate <=> 3-Methyl-2-oxobutanoic acid. (R)-2,3-Dihydroxy-3-methylbutanoate <=> 3-Methyl-2-oxobutanoic acid + H2O (R04441, EC 4.2.1.9). Catalysed by dihydroxy-acid dehydratase: ilvD (CIT37_23820), ilvD (CIT37_30365), ilvD (CIT37_31200).
5. 3-Methyl-2-oxobutanoic acid <=> L-Valine. L-Valine + 2-Oxoglutarate <=> 3-Methyl-2-oxobutanoic acid + L-Glutamate (R01214, EC 2.6.1.42). Catalysed by branched-chain amino acid aminotransferase: CIT37_13575, CIT37_17900.
6. New starting compound: 2-Oxobutanoate <=> (S)-2-Aceto-2-hydroxybutanoate. Pyruvate + 2-Oxobutanoate <=> (S)-2-Aceto-2-hydroxybutanoate + CO2 (R08648, EC 2.2.1.6). Catalysed by acetolactate synthase I/II/III large subunit: CIT37_18955, CIT37_20625, CIT37_22075, CIT37_33960, CIT37_35610, CIT37_38765; acetolactate synthase I/III small subunit: ilvN.
7. (S)-2-Aceto-2-hydroxybutanoate <=> (R)-3-Hydroxy-3-methyl-2-oxopentanoate (R05069, EC 1.1.1.86). Catalysed by ketol-acid reductoisomerase: ilvC.
8. (R)-3-Hydroxy-3-methyl-2-oxopentanoate <=> (R)-2,3-Dihydroxy-3-methylpentanoate. (R)-2,3-Dihydroxy-3-methylpentanoate + NADP+ <=> (R)-3-Hydroxy-3-methyl-2-oxopentanoate + NADPH + H+ (R05068, EC 1.1.1.86). Catalysed by ketol-acid reductoisomerase: ilvC.
9. (R)-2,3-Dihydroxy-3-methylpentanoate <=> (S)-3-Methyl-2-oxopentanoic acid. (R)-2,3-Dihydroxy-3-methylpentanoate <=> (S)-3-Methyl-2-oxopentanoic acid + H2O (R05070, EC 4.2.1.9). Catalysed by dihydroxy-acid dehydratase: ilvD.
10. (S)-3-Methyl-2-oxopentanoic acid <=> L-Isoleucine. L-Isoleucine + 2-Oxoglutarate <=> (S)-3-Methyl-2-oxopentanoic acid + L-Glutamate (R02199, EC 2.6.1.42). Catalysed by branched-chain amino acid aminotransferase: CIT37_13575, CIT37_17900.

Reaction sequence 2:
1. 5-Phospho-alpha-D-ribose 1-diphosphate <=> 1-(5-Phospho-D-ribosyl)-ATP. 1-(5-Phospho-D-ribosyl)-ATP + Diphosphate <=> ATP + 5-Phospho-alpha-D-ribose 1-diphosphate (R01071, EC 2.4.2.17). Catalysed by ATP phosphoribosyltransferase: hisG (CIT37_17570); ATP phosphoribosyltransferase regulatory subunit: CIT37_17575.
2. 1-(5-Phospho-D-ribosyl)-ATP <=> Phosphoribosyl-AMP. 1-(5-Phospho-D-ribosyl)-ATP + H2O <=> Phosphoribosyl-AMP + Diphosphate (R04035, EC 3.6.1.31). Catalysed by phosphoribosyl-ATP pyrophosphohydrolase: hisE (CIT37_07435), CIT37_11140.
3. Phosphoribosyl-AMP <=> 5-(5-Phospho-D-ribosylaminoformimino)-1-(5-phosphoribosyl)-imidazole-4-carboxamide. Phosphoribosyl-AMP + H2O <=> 5-(5-Phospho-D-ribosylaminoformimino)-1-(5-phosphoribosyl)-imidazole-4-carboxamide (R04037, EC 3.5.4.19). Catalysed by phosphoribosyl-AMP cyclohydrolase: hisI (CIT37_26760).
4. 5-(5-Phospho-D-ribosylaminoformimino)-1-(5-phosphoribosyl)-imidazole-4-carboxamide <=> N-(5'-Phospho-D-1'-ribulosylformimino)-5-amino-1-(5''-phospho-D-ribosyl)-4-imidazolecarboxamide (R04640, EC 5.3.1.16). Catalysed by phosphoribosylformimino-5-aminoimidazole carboxamide ribotide isomerase: hisA (CIT37_11150).
5. N-(5'-Phospho-D-1'-ribulosylformimino)-5-amino-1-(5''-phospho-D-ribosyl)-4-imidazolecarboxamide <=> D-erythro-1-(Imidazol-4-yl)glycerol 3-phosphate. N-(5'-Phospho-D-1'-ribulosylformimino)-5-amino-1-(5''-phospho-D-ribosyl)-4-imidazolecarboxamide + L-Glutamine <=> D-erythro-1-(Imidazol-4-yl)glycerol 3-phosphate + 1-(5'-Phosphoribosyl)-5-amino-4-imidazolecarboxamide + L-Glutamate (R04558, EC 4.3.2.10). Catalysed by imidazole glycerol-phosphate synthase subunit HisF: hisF (CIT37_11145); imidazole glycerol-phosphate synthase subunit HisH: hisH (CIT37_11155).
6. D-erythro-1-(Imidazol-4-yl)glycerol 3-phosphate <=> 3-(Imidazol-4-yl)-2-oxopropyl phosphate. D-erythro-1-(Imidazol-4-yl)glycerol 3-phosphate <=> 3-(Imidazol-4-yl)-2-oxopropyl phosphate + H2O (R03457, EC 4.2.1.19). Catalysed by imidazoleglycerol-phosphate dehydratase: hisB (CIT37_11165).
7. 3-(Imidazol-4-yl)-2-oxopropyl phosphate <=> L-Histidinol phosphate. L-Histidinol phosphate + 2-Oxoglutarate <=> 3-(Imidazol-4-yl)-2-oxopropyl phosphate + L-Glutamate (R03243, EC 2.6.1.9). Catalysed by histidinol-phosphate aminotransferase: hisC (CIT37_16590).
8. L-Histidinol phosphate <=> L-Histidinol. L-Histidinol phosphate + H2O <=> L-Histidinol + Orthophosphate (R03013, EC 3.1.3.15). Catalysed by histidinol-phosphatase: hisN (CIT37_17065).
9. L-Histidinol <=> L-Histidinal. L-Histidinol + NAD+ <=> L-Histidinal + NADH + H+ (R03012, EC 1.1.1.23). Catalysed by histidinol dehydrogenase: hisD (CIT37_07680).
10. L-Histidinal <=> L-Histidine. L-Histidinal + H2O + NAD+ <=> L-Histidine + NADH + H+ (R01163, EC 1.1.1.23). Catalysed by histidinol dehydrogenase: hisD.

Reaction sequence 3:
1. Phosphoenolpyruvate + D-Erythrose 4-phosphate <=> 2-Dehydro-3-deoxy-D-arabino-heptonate 7-phosphate. Phosphoenolpyruvate + D-Erythrose 4-phosphate + H2O <=> 2-Dehydro-3-deoxy-D-arabino-heptonate 7-phosphate + Orthophosphate (R01826, EC 2.5.1.54). Catalysed by 3-deoxy-7-phosphoheptulonate synthase: CIT37_32180, CIT37_35035.
2. 2-Dehydro-3-deoxy-D-arabino-heptonate 7-phosphate <=> 3-Dehydroquinate. 2-Dehydro-3-deoxy-D-arabino-heptonate 7-phosphate <=> 3-Dehydroquinate + Orthophosphate (R03083, EC 4.2.3.4). Catalysed by 3-dehydroquinate synthase: aroB (CIT37_13865).
3. 3-Dehydroquinate <=> 3-Dehydroshikimate. 3-Dehydroquinate <=> 3-Dehydroshikimate + H2O (R03084, EC 4.2.1.10). Catalysed by 3-dehydroquinate dehydratase II: CIT37_00950, aroQ (CIT37_00975), aroQ (CIT37_16120), aroQ (CIT37_32635).
4. 3-Dehydroshikimate <=> Shikimate. Shikimate + NADP+ <=> 3-Dehydroshikimate + NADPH + H+ (R02413, EC 1.1.1.25). Catalysed by shikimate dehydrogenase: aroE (CIT37_01005), CIT37_18165.
5. Shikimate <=> Shikimate 3-phosphate. ATP + Shikimate <=> ADP + Shikimate 3-phosphate (R02412, EC 2.7.1.71). Catalysed by shikimate kinase: CIT37_13860.
6. Shikimate 3-phosphate <=> 5-O-(1-Carboxyvinyl)-3-phosphoshikimate. Phosphoenolpyruvate + Shikimate 3-phosphate <=> Orthophosphate + 5-O-(1-Carboxyvinyl)-3-phosphoshikimate (R03460, EC 2.5.1.19). Catalysed by 3-phosphoshikimate 1-carboxyvinyltransferase: aroA (CIT37_10570).
7. 5-O-(1-Carboxyvinyl)-3-phosphoshikimate <=> Chorismate. 5-O-(1-Carboxyvinyl)-3-phosphoshikimate <=> Chorismate + Orthophosphate (R01714, EC 4.2.3.5). Catalysed by chorismate synthase: aroC (CIT37_40420).

Reaction sequence 4:
1. Chorismate <=> Anthranilate. Chorismate + Ammonia <=> Anthranilate + Pyruvate + H2O (R00985, EC 4.1.3.27). Catalysed by anthranilate synthase: CIT37_00180. Alternatively: Chorismate + L-Glutamine <=> Anthranilate + Pyruvate + L-Glutamate (R00986, EC 4.1.3.27). Catalysed by anthranilate synthase: CIT37_00180.
2. Anthranilate <=> N-(5-Phospho-D-ribosyl)anthranilate. N-(5-Phospho-D-ribosyl)anthranilate + Diphosphate <=> Anthranilate + 5-Phospho-alpha-D-ribose 1-diphosphate (R01073, EC 2.4.2.18). Catalysed by anthranilate phosphoribosyltransferase: trpD (CIT37_02775), trpD (CIT37_30140).
3. N-(5-Phospho-D-ribosyl)anthranilate <=> 1-(2-Carboxyphenylamino)-1-deoxy-D-ribulose 5-phosphate (R03509, EC 5.3.1.24). Catalysed by phosphoribosylanthranilate isomerase: CIT37_10540.
4. 1-(2-Carboxyphenylamino)-1-deoxy-D-ribulose 5-phosphate <=> Indoleglycerol phosphate. 1-(2-Carboxyphenylamino)-1-deoxy-D-ribulose 5-phosphate <=> Indoleglycerol phosphate + CO2 + H2O (R03508, EC 4.1.1.48). Catalysed by indole-3-glycerol phosphate synthase: trpC (CIT37_30135).
5. Indoleglycerol phosphate <=> L-Tryptophan. L-Serine + Indoleglycerol phosphate <=> L-Tryptophan + D-Glyceraldehyde 3-phosphate + H2O (R02722, EC 4.2.1.20). Catalysed by tryptophan synthase alpha chain: trpA (CIT37_10530); tryptophan synthase beta chain: trpB (CIT37_10535).

Reaction sequence 5:
1. Acetyl-CoA + Oxaloacetate <=> Citrate. Citrate + CoA <=> Acetyl-CoA + H2O + Oxaloacetate (R00351, EC 2.3.3.1). Catalysed by citrate synthase: CIT37_13885, CIT37_13890, gltA (CIT37_29995).
2. Citrate <=> cis-Aconitate. Citrate <=> cis-Aconitate + H2O (R01325, EC 4.2.1.3). Catalysed by aconitate hydratase: acnA (CIT37_12110).
3. cis-Aconitate <=> Isocitrate. Isocitrate <=> cis-Aconitate + H2O (R01900, EC 4.2.1.3). Catalysed by aconitate hydratase: acnA.
4. Isocitrate <=> Glyoxylate. Isocitrate <=> Succinate + Glyoxylate (R00479, EC 4.1.3.1). Catalysed by isocitrate/methylisocitrate lyase: CIT37_00355.
5. Acetyl-CoA + Glyoxylate <=> (S)-Malate. (S)-Malate + CoA <=> Acetyl-CoA + H2O + Glyoxylate (R00472, EC 2.3.3.9). Catalysed by malate synthase: CIT37_06105.
6. (S)-Malate <=> Oxaloacetate. (S)-Malate + NAD+ <=> Oxaloacetate + NADH + H+ (R00342, EC 1.1.1.37). Catalysed by malate dehydrogenase: mdh (CIT37_12170).

Reaction sequence 6:
1. L-Aspartate <=> 4-Phospho-L-aspartate. ATP + L-Aspartate <=> ADP + 4-Phospho-L-aspartate (R00480, EC 2.7.2.4). Catalysed by aspartate kinase: CIT37_13675.
2. 4-Phospho-L-aspartate <=> L-Aspartate 4-semialdehyde. L-Aspartate 4-semialdehyde + Orthophosphate + NADP+ <=> 4-Phospho-L-aspartate + NADPH + H+ (R02291, EC 1.2.1.11). Catalysed by aspartate-semialdehyde dehydrogenase: CIT37_11940, CIT37_30690.
3. L-Aspartate 4-semialdehyde <=> L-Homoserine. L-Homoserine + NAD+ <=> L-Aspartate 4-semialdehyde + NADH + H+ (R01773, EC 1.1.1.3). Catalysed by homoserine dehydrogenase: CIT37_32360. Alternatively: L-Homoserine + NADP+ <=> L-Aspartate 4-semialdehyde + NADPH + H+ (R01775, EC 1.1.1.3). Catalysed by homoserine dehydrogenase: CIT37_32360.
4. L-Homoserine <=> O-Phospho-L-homoserine. ATP + L-Homoserine <=> ADP + O-Phospho-L-homoserine (R01771, EC 2.7.1.39). Catalysed by homoserine kinase type II: CIT37_07480.
5. O-Phospho-L-homoserine <=> L-Threonine. O-Phospho-L-homoserine + H2O <=> L-Threonine + Orthophosphate (R01466, EC 4.2.3.1). Catalysed by threonine synthase: thrC (CIT37_16005), CIT37_18935, CIT37_30285.

Reaction sequence 7:
1. D-Glucose 1-phosphate <=> ADP-glucose. ATP + D-Glucose 1-phosphate <=> Diphosphate + ADP-glucose (R00948, EC 2.7.7.27). Catalysed by glucose-1-phosphate adenylyltransferase: glgC (CIT37_22275).
2. ADP-glucose <=> Amylose. ADP-glucose + Amylose <=> ADP + Amylose (R02421, EC 2.4.1.21). Catalysed by starch synthase: glgA (CIT37_22270), glgA (CIT37_39715).
3. Amylose <=> Starch (R02110, EC 2.4.1.18). Catalysed by 1,4-alpha-glucan branching enzyme: glgB (CIT37_20790).
4. Starch <=> Maltodextrin. Starch + n H2O <=> (n+1) Maltodextrin (R11261, EC 3.2.1.68). Catalysed by isoamylase: glgX (CIT37_20785).
5. Maltodextrin <=> 1-alpha-D-[(1->4)-alpha-D-Glucosyl](n-1)-alpha-D-glucopyranoside (R01824, EC 5.4.99.15). Catalysed by (1->4)-alpha-D-glucan 1-alpha-D-glucosylmutase: treY (CIT37_20775).
6. 1-alpha-D-[(1->4)-alpha-D-Glucosyl](n-1)-alpha-D-glucopyranoside <=> alpha,alpha-Trehalose. 1-alpha-D-[(1->4)-alpha-D-Glucosyl](n-1)-alpha-D-glucopyranoside + H2O <=> alpha,alpha-Trehalose + Maltodextrin (R11256, EC 3.2.1.141). Catalysed by maltooligosyltrehalose trehalohydrolase: treZ (CIT37_20780).

Reaction sequence 8:
1. L-Valine <=> 3-Methyl-2-oxobutanoic acid. Reaction R01214 (CIT37_13575, CIT37_17900), as in step 5 of reaction sequence 1.
2. 3-Methyl-2-oxobutanoic acid <=> 2-Dehydropantoate. 5,10-Methylenetetrahydrofolate + 3-Methyl-2-oxobutanoic acid + H2O <=> Tetrahydrofolate + 2-Dehydropantoate (R01226, EC 2.1.2.11). Catalysed by 3-methyl-2-oxobutanoate hydroxymethyltransferase: panB (CIT37_02465).
3. 2-Dehydropantoate <=> (R)-Pantoate. (R)-Pantoate + NADP+ <=> 2-Dehydropantoate + NADPH + H+ (R02472, EC 1.1.1.169). Catalysed by 2-dehydropantoate 2-reductase: CIT37_01025, panE (CIT37_11455), CIT37_14135, CIT37_14215, CIT37_37775.
4. New starting compound: L-Aspartate <=> beta-Alanine. L-Aspartate <=> beta-Alanine + CO2 (R00489, EC 4.1.1.11). Catalysed by aspartate 1-decarboxylase: panD (CIT37_02500).
5. (R)-Pantoate + beta-Alanine <=> Pantothenate. ATP + (R)-Pantoate + beta-Alanine <=> AMP + Diphosphate + Pantothenate (R02473, EC 6.3.2.1). Catalysed by pantoate--beta-alanine ligase: panC (CIT37_02460), CIT37_04305, panC (CIT37_28330).

Reaction sequence 9:
1. 3-Methyl-2-oxobutanoic acid + Acetyl-CoA <=> alpha-Isopropylmalate. alpha-Isopropylmalate + CoA <=> Acetyl-CoA + 3-Methyl-2-oxobutanoic acid + H2O (R01213, EC 2.3.3.13). Catalysed by 2-isopropylmalate synthase: CIT37_22375, cimA (CIT37_34970).
2. alpha-Isopropylmalate <=> (2R,3S)-3-Isopropylmalate. alpha-Isopropylmalate <=> 2-Isopropylmaleate + H2O (R03968, EC 4.2.1.33). Catalysed by 3-isopropylmalate/(R)-2-methylmalate dehydratase large subunit: leuC (CIT37_12010); 3-isopropylmalate/(R)-2-methylmalate dehydratase small subunit: leuD (CIT37_11975). Then: (2R,3S)-3-Isopropylmalate <=> 2-Isopropylmaleate + H2O (R04001, EC 4.2.1.33). Catalysed by 3-isopropylmalate/(R)-2-methylmalate dehydratase large subunit: leuC; 3-isopropylmalate/(R)-2-methylmalate dehydratase small subunit: leuD.
3. (2R,3S)-3-Isopropylmalate => 4-Methyl-2-oxopentanoate. (2R,3S)-3-Isopropylmalate + NAD+ <=> (2S)-2-Isopropyl-3-oxosuccinate + NADH + H+ (R04426, EC 1.1.1.85). Catalysed by 3-isopropylmalate dehydrogenase: leuB (CIT37_11925), CIT37_39675, CIT37_39905. Then: 4-Methyl-2-oxopentanoate + CO2 <=> (2S)-2-Isopropyl-3-oxosuccinate (R01652). Non-enzymatic.

Reaction sequence 10:
1. D-Glucose 1-phosphate <=> dTDP-glucose. dTTP + D-Glucose 1-phosphate <=> Diphosphate + dTDP-glucose (R02328, EC 2.7.7.24). Catalysed by glucose-1-phosphate thymidylyltransferase: rfbA (CIT37_36225).
2. dTDP-glucose <=> dTDP-4-oxo-6-deoxy-D-glucose. dTDP-glucose <=> dTDP-4-oxo-6-deoxy-D-glucose + H2O (R06513, EC 4.2.1.46). Catalysed by dTDP-glucose 4,6-dehydratase: rfbB (CIT37_36235).
3. dTDP-4-oxo-6-deoxy-D-glucose <=> dTDP-4-dehydro-beta-L-rhamnose (R06514, EC 5.1.3.13). Catalysed by dTDP-4-dehydrorhamnose 3,5-epimerase: rfbC (CIT37_36240), rfbC (CIT37_40770).
4. dTDP-4-dehydro-beta-L-rhamnose <=> dTDP-L-rhamnose. dTDP-L-rhamnose + NADP+ <=> dTDP-4-dehydro-beta-L-rhamnose + NADPH + H+ (R02777, EC 1.1.1.133). Catalysed by dTDP-4-dehydrorhamnose reductase: rfbD (CIT37_36230).

Reaction sequence 11:
1. L-Serine <=> O-Acetyl-L-serine. L-Serine + Acetyl-CoA <=> O-Acetyl-L-serine + CoA (R00586, EC 2.3.1.30). Catalysed by serine O-acetyltransferase: CIT37_19350, cysE (CIT37_26435).
2. O-Acetyl-L-serine + Hydrogen sulfide <=> L-Cysteine. O-Acetyl-L-serine + Hydrogen sulfide <=> L-Cysteine + Acetate (R00897, EC 2.5.1.47). Catalysed by cysteine synthase: CIT37_13545, cysK (CIT37_30720), CIT37_31715.

Reaction sequence 12 (genes listed for only part of it):
1. D-Ribulose 1,5-bisphosphate <=> 2-Phosphoglycolate + 3-Phospho-D-glycerate. D-Ribulose 1,5-bisphosphate + Oxygen <=> 3-Phospho-D-glycerate + 2-Phosphoglycolate (R03140, EC 4.1.1.39). Catalysed by ribulose-bisphosphate carboxylase large chain: CIT37_40735; ribulose-bisphosphate carboxylase small chain: CIT37_40730.
2. 2-Phosphoglycolate <=> Glycolate. 2-Phosphoglycolate + H2O <=> Glycolate + Orthophosphate (R01334, EC 3.1.3.18). Catalysed by phosphoglycolate phosphatase: CIT37_03925, CIT37_28415, CIT37_30615, CIT37_35150.
3. Glycolate + Oxygen <=> Glyoxylate + Hydrogen peroxide (R00475, EC 1.1.3.15). Catalysed by glycolate dehydrogenase FAD-linked subunit: CIT37_17485; glycolate dehydrogenase FAD-binding subunit: CIT37_17490; glycolate dehydrogenase iron-sulfur subunit: glcF (CIT37_17495).
4. Hydrogen peroxide <=> Oxygen. 2 Hydrogen peroxide <=> Oxygen + 2 H2O (R00009, EC 1.11.1.6). Catalysed by catalase: CIT37_35780.
5. From the product of step 3: Glyoxylate + L-Glutamate <=> 2-Oxoglutarate + Glycine. Glycine + 2-Oxoglutarate <=> Glyoxylate + L-Glutamate (R00372, EC 2.6.1.44, 2.6.1.-). Catalysed by alanine-glyoxylate transaminase / serine-glyoxylate transaminase / serine-pyruvate transaminase: CIT37_12550, CIT37_24060; 2-aminoadipate transaminase: CIT37_40535.
  Alternative to step 5: Glyoxylate => Glycine. L-Alanine + Glyoxylate <=> Pyruvate + Glycine (R00369, EC 2.6.1.44, 2.6.1.-). Catalysed by alanine-glyoxylate transaminase / serine-glyoxylate transaminase / serine-pyruvate transaminase: CIT37_12550, CIT37_24060; 2-aminoadipate transaminase: CIT37_40535.
6. Glycine <=> L-Serine. 5,10-Methylenetetrahydrofolate + Glycine + H2O <=> Tetrahydrofolate + L-Serine (R00945, EC 2.1.2.1). Catalysed by glycine hydroxymethyltransferase: glyA (CIT37_28970).
7. L-Serine + Glyoxylate <=> Hydroxypyruvate + Glycine (R00588, EC 2.6.1.45). Catalysed by alanine-glyoxylate transaminase / serine-glyoxylate transaminase / serine-pyruvate transaminase: CIT37_12550, CIT37_24060.
8. Hydroxypyruvate <=> D-Glycerate. D-Glycerate + NAD+ <=> Hydroxypyruvate + NADH + H+ (R01388, EC 1.1.1.26, 1.1.1.81). Catalysed by glyoxylate reductase: CIT37_10420; glyoxylate/hydroxypyruvate reductase: CIT37_19260, CIT37_21060. Alternatively: D-Glycerate + NADP+ <=> Hydroxypyruvate + NADPH + H+ (R01392, EC 1.1.1.79, 1.1.1.81). Catalysed by glyoxylate/hydroxypyruvate reductase: CIT37_19260, CIT37_21060.
9. D-Glycerate <=> 3-Phospho-D-glycerate. Reaction R01514. No gene is listed for this step.
10. From the product of step 7: Glycine <=> Ammonia. Glycine + Tetrahydrofolate + NAD+ <=> 5,10-Methylenetetrahydrofolate + Ammonia + CO2 + NADH + H+ (R01221, EC 1.4.1.27). Catalysed by glycine cleavage system P protein (glycine dehydrogenase): gcvP (CIT37_25535); dihydrolipoyl dehydrogenase: lpdA (CIT37_06825), lpdA (CIT37_12205), lpdA (CIT37_30280), lpdA (CIT37_35895); glycine cleavage system T protein (aminomethyltransferase): gcvT (CIT37_25545); glycine cleavage system H protein: gcvH (CIT37_25540).

Reaction sequence 13 (genes listed for only part of it):
1. L-Glutamate <=> L-Glutamyl-tRNA(Glu). tRNA(Glu) + L-Glutamate + ATP <=> L-Glutamyl-tRNA(Glu) + Diphosphate + AMP (R05578, EC 6.1.1.17). Catalysed by glutamyl-tRNA synthetase: gltX (CIT37_30000).
2. L-Glutamyl-tRNA(Glu) <=> (S)-4-Amino-5-oxopentanoate. Reaction R04109. No gene is listed for this step.
3. (S)-4-Amino-5-oxopentanoate <=> 5-Aminolevulinate. 5-Aminolevulinate <=> (S)-4-Amino-5-oxopentanoate (R02272, EC 5.4.3.8). Catalysed by glutamate-1-semialdehyde 2,1-aminomutase: CIT37_21450.
4. 5-Aminolevulinate <=> Porphobilinogen. 2 5-Aminolevulinate <=> Porphobilinogen + 2 H2O (R00036, EC 4.2.1.24). Catalysed by porphobilinogen synthase: hemB (CIT37_28945).
5. Porphobilinogen <=> Hydroxymethylbilane. 4 Porphobilinogen + H2O <=> Hydroxymethylbilane + 4 Ammonia (R00084, EC 2.5.1.61). Catalysed by hydroxymethylbilane synthase: hemC (CIT37_00645).
6. Hydroxymethylbilane <=> Uroporphyrinogen III. Hydroxymethylbilane <=> Uroporphyrinogen III + H2O (R03165, EC 4.2.1.75). Catalysed by uroporphyrinogen-III synthase: CIT37_11585, CIT37_24510.
7. Uroporphyrinogen III <=> Coproporphyrinogen III. Uroporphyrinogen III <=> Coproporphyrinogen III + 4 CO2 (R03197, EC 4.1.1.37). Catalysed by uroporphyrinogen decarboxylase: hemE (CIT37_00640).
8. Coproporphyrinogen III <=> Protoporphyrinogen IX. Coproporphyrinogen III + Oxygen <=> Protoporphyrinogen IX + 2 CO2 + 2 H2O (R03220, EC 1.3.3.3). Catalysed by coproporphyrinogen III oxidase: hemF (CIT37_00215). Alternatively: Coproporphyrinogen III + 2 S-Adenosyl-L-methionine <=> Protoporphyrinogen IX + 2 CO2 + 2 L-Methionine + 2 5'-Deoxyadenosine (R06895, EC 1.3.98.3). Catalysed by oxygen-independent coproporphyrinogen III oxidase: hemN (CIT37_02990), hemN (CIT37_19745).
9. Protoporphyrinogen IX => Protoporphyrin. Protoporphyrinogen IX + 3 Acceptor <=> Protoporphyrin + 3 Reduced acceptor (R12605, EC 1.3.99.-). Catalysed by protoporphyrinogen IX oxidase: hemJ (CIT37_11235).
10. Protoporphyrin <=> Heme. Protoporphyrin + Fe2+ <=> Heme + 2 H+ (R00310, EC 4.98.1.1). Catalysed by protoporphyrin/coproporphyrin ferrochelatase: hemH (CIT37_16965).

Reaction sequence 14 (genes listed for only part of it):
1. GTP <=> 2,5-Diamino-6-(5-phospho-D-ribosylamino)pyrimidin-4(3H)-one. GTP + 4 H2O <=> Formate + 2,5-Diamino-6-(5-phospho-D-ribosylamino)pyrimidin-4(3H)-one + 2 Orthophosphate (R00425, EC 3.5.4.25). Catalysed by 3,4-dihydroxy 2-butanone 4-phosphate synthase / GTP cyclohydrolase II: ribB (CIT37_06915), ribB (CIT37_40520).
2. 2,5-Diamino-6-(5-phospho-D-ribosylamino)pyrimidin-4(3H)-one <=> 5-Amino-6-(5'-phosphoribosylamino)uracil. 2,5-Diamino-6-(5-phospho-D-ribosylamino)pyrimidin-4(3H)-one + H2O <=> 5-Amino-6-(5'-phosphoribosylamino)uracil + Ammonia (R03459, EC 3.5.4.26). Catalysed by diaminohydroxyphosphoribosylaminopyrimidine deaminase / 5-amino-6-(5-phosphoribosylamino)uracil reductase: ribD (CIT37_28980).
3. 5-Amino-6-(5'-phosphoribosylamino)uracil <=> 5-Amino-6-(5'-phospho-D-ribitylamino)uracil. 5-Amino-6-(5'-phospho-D-ribitylamino)uracil + NADP+ <=> 5-Amino-6-(5'-phosphoribosylamino)uracil + NADPH + H+ (R03458, EC 1.1.1.193). Catalysed by diaminohydroxyphosphoribosylaminopyrimidine deaminase / 5-amino-6-(5-phosphoribosylamino)uracil reductase: ribD.
4. 5-Amino-6-(5'-phospho-D-ribitylamino)uracil <=> 5-Amino-6-(1-D-ribitylamino)uracil. Reaction R07280. No gene is listed for this step.
5. New starting compound: D-Ribulose 5-phosphate <=> L-3,4-Dihydroxybutan-2-one 4-phosphate. D-Ribulose 5-phosphate <=> L-3,4-Dihydroxybutan-2-one 4-phosphate + Formate (R07281, EC 4.1.99.12). Catalysed by 3,4-dihydroxy 2-butanone 4-phosphate synthase / GTP cyclohydrolase II: ribB.
6. 5-Amino-6-(1-D-ribitylamino)uracil + L-3,4-Dihydroxybutan-2-one 4-phosphate <=> 6,7-Dimethyl-8-(D-ribityl)lumazine. 5-Amino-6-(1-D-ribitylamino)uracil + L-3,4-Dihydroxybutan-2-one 4-phosphate <=> 6,7-Dimethyl-8-(D-ribityl)lumazine + 2 H2O + Orthophosphate (R04457, EC 2.5.1.78). Catalysed by 6,7-dimethyl-8-ribityllumazine synthase: CIT37_17935, ribH (CIT37_28990).
7. 6,7-Dimethyl-8-(D-ribityl)lumazine <=> Riboflavin. 2 6,7-Dimethyl-8-(D-ribityl)lumazine <=> Riboflavin + 5-Amino-6-(1-D-ribitylamino)uracil (R00066, EC 2.5.1.9). Catalysed by riboflavin synthase: CIT37_28985.
8. Riboflavin <=> FMN. ATP + Riboflavin <=> ADP + FMN (R00549, EC 2.7.1.26). Catalysed by riboflavin kinase / FMN adenylyltransferase: CIT37_17795.
9. FMN <=> FAD. ATP + FMN <=> Diphosphate + FAD (R00161, EC 2.7.7.2). Catalysed by riboflavin kinase / FMN adenylyltransferase: CIT37_17795.

Reaction sequence 15 (genes listed for only part of it):
1. D-Glyceraldehyde 3-phosphate + Pyruvate <=> 1-Deoxy-D-xylulose 5-phosphate. Pyruvate + D-Glyceraldehyde 3-phosphate <=> 1-Deoxy-D-xylulose 5-phosphate + CO2 (R05636, EC 2.2.1.7). Catalysed by 1-deoxy-D-xylulose-5-phosphate synthase: dxs (CIT37_40295).
2. 1-Deoxy-D-xylulose 5-phosphate <=> 2-C-Methyl-D-erythritol 4-phosphate. 2-C-Methyl-D-erythritol 4-phosphate + NADP+ <=> 1-Deoxy-D-xylulose 5-phosphate + NADPH + H+ (R05688, EC 1.1.1.267). Catalysed by 1-deoxy-D-xylulose-5-phosphate reductoisomerase: dxr (CIT37_29920).
3. 2-C-Methyl-D-erythritol 4-phosphate <=> 4-(Cytidine 5'-diphospho)-2-C-methyl-D-erythritol. 2-C-Methyl-D-erythritol 4-phosphate + CTP <=> 4-(Cytidine 5'-diphospho)-2-C-methyl-D-erythritol + Diphosphate (R05633, EC 2.7.7.60). Catalysed by 2-C-methyl-D-erythritol 4-phosphate cytidylyltransferase / 2-C-methyl-D-erythritol 2,4-cyclodiphosphate synthase: CIT37_31540.
4. 4-(Cytidine 5'-diphospho)-2-C-methyl-D-erythritol <=> 2-Phospho-4-(cytidine 5'-diphospho)-2-C-methyl-D-erythritol. 4-(Cytidine 5'-diphospho)-2-C-methyl-D-erythritol + ATP <=> 2-Phospho-4-(cytidine 5'-diphospho)-2-C-methyl-D-erythritol + ADP (R05634, EC 2.7.1.148). Catalysed by 4-diphosphocytidyl-2-C-methyl-D-erythritol kinase: CIT37_41095.
5. 2-Phospho-4-(cytidine 5'-diphospho)-2-C-methyl-D-erythritol <=> 2-C-Methyl-D-erythritol 2,4-cyclodiphosphate. 2-Phospho-4-(cytidine 5'-diphospho)-2-C-methyl-D-erythritol <=> 2-C-Methyl-D-erythritol 2,4-cyclodiphosphate + CMP (R05637, EC 4.6.1.12). Catalysed by 2-C-methyl-D-erythritol 4-phosphate cytidylyltransferase / 2-C-methyl-D-erythritol 2,4-cyclodiphosphate synthase: CIT37_31540.
6. 2-C-Methyl-D-erythritol 2,4-cyclodiphosphate <=> 1-Hydroxy-2-methyl-2-butenyl 4-diphosphate. 2-C-Methyl-D-erythritol 2,4-cyclodiphosphate + 2 Reduced ferredoxin <=> 1-Hydroxy-2-methyl-2-butenyl 4-diphosphate + H2O + 2 Oxidized ferredoxin (R08689, EC 1.17.7.1). Catalysed by (E)-4-hydroxy-3-methylbut-2-enyl-diphosphate synthase: ispG (CIT37_09660). Alternatively: 1-Hydroxy-2-methyl-2-butenyl 4-diphosphate + H2O + Oxidized flavodoxin <=> 2-C-Methyl-D-erythritol 2,4-cyclodiphosphate + Reduced flavodoxin (R10859, EC 1.17.7.3). Catalysed by (E)-4-hydroxy-3-methylbut-2-enyl-diphosphate synthase: ispG.
7. 1-Hydroxy-2-methyl-2-butenyl 4-diphosphate <=> Isopentenyl diphosphate. 1-Hydroxy-2-methyl-2-butenyl 4-diphosphate + 2 Reduced ferredoxin + 2 H+ <=> Isopentenyl diphosphate + 2 Oxidized ferredoxin + H2O (R05884, EC 1.17.7.4). Catalysed by 4-hydroxy-3-methylbut-2-en-1-yl diphosphate reductase: ispH (CIT37_07485), ispH (CIT37_38540).
8. Isopentenyl diphosphate <=> Dimethylallyl diphosphate. Reaction R01123. No gene is listed for this step.

Reaction sequence 16 (genes listed for only part of it):
1. L-Aspartate <=> 4-Phospho-L-aspartate. Reaction R00480 (CIT37_13675), as in step 1 of reaction sequence 6.
2. 4-Phospho-L-aspartate <=> L-Aspartate 4-semialdehyde. Reaction R02291 (CIT37_11940, CIT37_30690), as in step 2 of reaction sequence 6.
3. L-Aspartate 4-semialdehyde <=> (2S,4S)-4-Hydroxy-2,3,4,5-tetrahydrodipicolinate. L-Aspartate 4-semialdehyde + Pyruvate <=> (2S,4S)-4-Hydroxy-2,3,4,5-tetrahydrodipicolinate + H2O (R10147, EC 4.3.3.7). Catalysed by 4-hydroxy-tetrahydrodipicolinate synthase: CIT37_08095, dapA (CIT37_18320), CIT37_18735, CIT37_27650, dapA (CIT37_28745), CIT37_34550, CIT37_35720.
4. (2S,4S)-4-Hydroxy-2,3,4,5-tetrahydrodipicolinate <=> 2,3,4,5-Tetrahydrodipicolinate. 2,3,4,5-Tetrahydrodipicolinate + NAD+ + H2O <=> (2S,4S)-4-Hydroxy-2,3,4,5-tetrahydrodipicolinate + NADH + H+ (R04198, EC 1.17.1.8). Catalysed by 4-hydroxy-tetrahydrodipicolinate reductase: dapB (CIT37_10955). Alternatively: 2,3,4,5-Tetrahydrodipicolinate + NADP+ + H2O <=> (2S,4S)-4-Hydroxy-2,3,4,5-tetrahydrodipicolinate + NADPH + H+ (R04199, EC 1.17.1.8). Catalysed by 4-hydroxy-tetrahydrodipicolinate reductase: dapB.
5. 2,3,4,5-Tetrahydrodipicolinate <=> LL-2,6-Diaminoheptanedioate. Reaction R07613. No gene is listed for this step.
6. LL-2,6-Diaminoheptanedioate <=> meso-2,6-Diaminoheptanedioate (R02735, EC 5.1.1.7). Catalysed by diaminopimelate epimerase: dapF (CIT37_12055).
7. meso-2,6-Diaminoheptanedioate <=> L-Lysine. meso-2,6-Diaminoheptanedioate <=> L-Lysine + CO2 (R00451, EC 4.1.1.20). Catalysed by diaminopimelate decarboxylase: lysA (CIT37_16505).

Reaction sequence 17 (genes listed for only part of it):
1. L-Glutamyl-tRNA(Glu) <=> (S)-4-Amino-5-oxopentanoate. Reaction R04109. No gene is listed for this step.
2. (S)-4-Amino-5-oxopentanoate <=> 5-Aminolevulinate. Reaction R02272 (CIT37_21450), as in step 3 of reaction sequence 13.
3. 5-Aminolevulinate <=> Porphobilinogen. Reaction R00036 (hemB), as in step 4 of reaction sequence 13.
4. Porphobilinogen <=> Hydroxymethylbilane. Reaction R00084 (hemC), as in step 5 of reaction sequence 13.
5. Hydroxymethylbilane <=> Uroporphyrinogen III. Reaction R03165 (CIT37_11585, CIT37_24510), as in step 6 of reaction sequence 13.

The pathway described above: Biosynthesis of secondary metabolites - Bradyrhizobium ottawaense
KEGG pathway bot01110
Class: Pathway map
